One subsystem of KBase model GCF_000772105.1, a genome-scale metabolic model of Vibrio tubiashii ATCC 19109: 13 reactions and 15 genes.
The model file names no subsystems; reactions are grouped by the subsystem or pathway that their identifiers have in BiGG, VMH, KEGG or MetaCyc, so a group may be only a fragment of its pathway.

reaction | equation | compartment | EC | gene rule | PMID
2-Methyl-3-oxopropanoate:NAD+ oxidoreductase (CoA-propanoylating) | NAD + CoA + 3-Oxo-2-methylpropanoate <=> NADH + CO2 + Propionyl-CoA | cytosol | 1.2.1.27 | IX91_RS06305 and IX91_RS20380 | -
propanoyl-CoA:oxaloacetate C-propanoyltransferase (thioester-hydrolysing, 1-carboxyethyl-forming) | H2O + Oxaloacetate + Propionyl-CoA => CoA + H+ + 2-Methylcitrate | cytosol | 2.3.3.5, 4.1.3.31 | prpC | -
2-Hydroxybutane-1,2,3-tricarboxylate hydro-lyase | 2-Methylcitrate <=> H2O + cis-2-Methylaconitate | cytosol | 4.2.1.79 | acnD | -
(2S,3R)-3-Hydroxybutane-1,2,3-tricarboxylate hydro-lyase | Methylisocitrate <=> H2O + cis-2-Methylaconitate | cytosol | 4.2.1.99 | acnB | -
propanoyl-CoA:formate C-propanoyltransferase | CoA + 2-Oxobutyrate <=> Formate + Propionyl-CoA | cytosol | 2.3.1.-, 2.3.1.54 | pflB and grcA | -
propanoyl-CoA:phosphate propanoyltransferase | Phosphate + Propionyl-CoA <=> CoA + Propionyl phosphate | cytosol | 2.3.1.-, 2.3.1.222, 2.3.1.8 | pta | -
ATP:propanoate phosphotransferase | ATP + Propionate <=> ADP + Propionyl phosphate | cytosol | 2.7.2.1, 2.7.2.15 | IX91_RS09575 and IX91_RS20015 | -
Propanoate:CoA ligase (ADP-forming) | ATP + CoA + Propionate <=> ADP + Phosphate + Propionyl-CoA | cytosol | 6.2.1.13 | IX91_RS07085 and acs | -
(2S,3R)-3-hydroxybutane-1,2,3-tricarboxylate pyruvate-lyase (succinate-forming) | Methylisocitrate <=> Pyruvate + Succinate | cytosol | 4.1.3.30 | prpB | -
glycerone-phosphate phosphate-lyase (methylglyoxal-forming) | Glycerone-phosphate => Phosphate + 2-Oxopropanal | cytosol | 4.2.3.3 | IX91_RS18895 | -
ATP:propanoate adenylyltransferase | PPi + Propionyladenylate => ATP + Propionate | cytosol | 6.2.1.1, 6.2.1.17 | acs | -
Propionyladenylate:CoA propionyltransferase | CoA + Propionyladenylate => AMP + H+ + Propionyl-CoA | cytosol | 6.2.1.1, 6.2.1.17 | acs | -
Acetoacetyl-CoA:acetate CoA-transferase | Acetate + Acetoacetyl-CoA <=> Acetyl-CoA + Acetoacetate | cytosol | 2.8.3.-, 2.8.3.8 | IX91_RS16760 | -

Genes: IX91_RS06305, IX91_RS20380, prpC, prpB, pflB, grcA, IX91_RS18895, pta, acs, IX91_RS07085, acnD, IX91_RS09575, IX91_RS20015, acnB, IX91_RS16760

Subsystem: Propanoate metabolism